Coprococcus_catus_GD/7_SEED_model (LuisSoares/MMinte): Methane metabolism
Organism: Pseudocoprococcus catus GD/7
4 reactions and 13 genes.
The model file names no subsystems; reactions are grouped by the subsystem or pathway that their identifiers have in BiGG, VMH, KEGG or MetaCyc, so a group may be only a fragment of its pathway.

reaction | equation | compartment | EC | gene rule | PMID
rxn01048_c0: D-Xylulose-5-phosphate:formaldehyde glycolaldehydetransferase | Formaldehyde + D-Xylulose5-phosphate ⇌ Glyceraldehyde3-phosphate + Glycerone | cytosol_0 | 2.2.1.3 | RefSeq.717962.3.FP929038.CDS.119252.121126.fwd | -
rxn00786_c0: D fructose 1 6 bisphosphate D glyceraldehyde 3 phosphate lyase glycerone phosphate forming | D-fructose-1,6-bisphosphate ⇌ Glycerone-phosphate + Glyceraldehyde3-phosphate | cytosol_0 | 4.1.2.13 | fig|717962.3.peg.1170 or fig|717962.3.peg.1111 | -
rxn00545_c0: ATP:D-fructose-6-phosphate 1-phosphotransferase | ATP + D-fructose-6-phosphate ⇌ ADP + H+ + D-fructose-1,6-bisphosphate | cytosol_0 | 2.7.1.11 | RefSeq.717962.3.FP929038.CDS.2922226.2923305.fwd or RefSeq.717962.3.FP929038.CDS.1371262.1372428.fwd or fig|717962.3.peg.1121 or fig|717962.3.peg.2752 or RefSeq.717962.3.FP929038.CDS.206516.207490.fwd or RefSeq.717962.3.FP929038.CDS.1322510.1323484.fwd or fig|717962.3.peg.2842 or fig|717962.3.peg.1877 | -
rxn00549_c0: D-Fructose-1,6-bisphosphate 1-phosphohydrolase | H2O + D-fructose-1,6-bisphosphate → Phosphate + D-fructose-6-phosphate | cytosol_0 | 3.1.3.11 | fig|717962.3.peg.3242 or fig|717962.3.peg.474 | -